Phenylalanine, tyrosine and tryptophan biosynthesis in Lancefieldella parvula DSM 20469
Subsystem of 521095.6 (emmamglass/ProbioticsAndWomensHealth), a genome-scale metabolic model of Lancefieldella parvula DSM 20469. It holds 10 reactions and 12 genes.
The model file names no subsystems; reactions are grouped by the subsystem or pathway that their identifiers have in BiGG, VMH, KEGG or MetaCyc, so a group may be only a fragment of its pathway.
Identifiers like lri:NCTC12151_00836 are KEGG genes, often of other species, which seem to stand in for this genome's matching genes.

1. L-Arogenate hydro-lyase (decarboxylating), EC 4.2.1.51, 4.2.1.91
   Pretyrosine + H+ -> L-Phenylalanine + H2O + CO2  (cytosol)
   Genes: lri:NCTC12151_00836 or ful:C4N20_13790

2. Shikimate 5-Dehydrogenase, EC 1.1.1.25, 1.1.1.282
   Shikimate + NADP <-> NADPH + H+ + 3-Dehydroshikimate  (cytosol)
   Genes: apv:Apar_0660 or ptp:RCA23_c30470

3. 3-DEHYDROQUINATE-DEHYDRATASE-RXN, EC 4.2.1.10
   5-Dehydroquinate <-> 3-Dehydroshikimate + H2O  (cytosol)
   Genes: apv:Apar_0659

4. 3-Dehydroquinate-Synthase-Rxn.D, EC 4.2.3.4
   DAHP -> Phosphate + 5-Dehydroquinate  (cytosol)
   Genes: cgo:Corgl_0997 or apv:Apar_0665

5. L-arogenate:2-oxoglutarate aminotransferase, EC 2.6.1.57, 2.6.1.78
   Oxaloacetate + Pretyrosine <-> L-Aspartate + Prephenate  (cytosol)
   Genes: mdv:C5Q96_00430

6. Prephenate Dehydratase, EC 4.2.1.51, 4.2.1.91
   Prephenate + H+ -> Phenylpyruvate + H2O + CO2  (cytosol)
   Genes: lri:NCTC12151_00836 or ful:C4N20_13790

7. ATP:shikimate 3-phosphotransferase, EC 2.7.1.71
   ATP + Shikimate <-> ADP + H+ + 3-phosphoshikimate  (cytosol)
   Genes: apv:Apar_0461

8. 3-Phosphoshikimate 1-Carboxyvinyltransferase, EC 2.5.1.19
   Phosphoenolpyruvate + 3-phosphoshikimate -> 5-O--1-Carboxyvinyl-3-phosphoshikimate + Phosphate  (cytosol)
   Genes: apv:Apar_0663

9. Chorismate Synthase, EC 4.2.3.5
   5-O--1-Carboxyvinyl-3-phosphoshikimate -> Phosphate + Chorismate  (cytosol)
   Genes: apv:Apar_0662

10. Chorismate Mutase, EC 5.4.99.5
   Chorismate -> Prephenate  (cytosol)
   Genes: apv:Apar_0661